Glutathione metabolism in Acetivibrio thermocellus DSM 1313
Subsystem of iSG601_1 (TrinhLab/ctherm-gem), a genome-scale metabolic model of Acetivibrio thermocellus DSM 1313. It holds 3 reactions and 2 genes.

- ATP + 2 H2O + Pyroglutamic acid_C5H7NO3 <=> ADP_C10H15N5O10P2 + Orthophosphate_H3O4P + H+_p+1 + L-Glutamate_C5H9NO4 in the cytosol. 5-oxo-L-proline amidohydrolase (ATP-hydrolysing) (EC 3.5.2.9, 2.3.2.4, 4.3.2.6), no gene assigned.
- H2O + Cys-Gly_C5H10N2O3S <=> Glycine_C2H5NO2 + L-Cysteine_C3H7NO2S in the cytosol. L-cysteinylglycine dipeptidase (EC 3.4.11.1, 3.4.11.2, 3.4.11.23, 3.4.13.3), encoded by Clo1313_0700.
- S-Adenosylmethioninamine_C14H23N6O3S + Cadaverine_C5H14N2 => 5'-Methylthioadenosine_C11H15N5O3S + Aminopropylcadaverine_C8H21N3 in the cytosol. S-adenosylmethioninamine:cadaverine 3-aminopropyltransferase (EC 2.5.1.16), encoded by Clo1313_1530.